AGORA2 Escherichia coli H489: Others
Organism: Escherichia coli H489
6 reactions and 8 genes.

1. Carnityl-CoA dehydratse (CRNCDH), EC 4.2.1.149
   L-Carnitinyl-CoA ⇌ crotonobetainyl-CoA + H2O  (cytosol)
   Genes: WP_001295419.1 or ERGG_RS05935

2. 2,3-dihydroxybenzoate adenylate synthase (DHBS), EC 2.7.7.58
   2,3-Dihydroxybenzoate + ATP + H+ → (2,3-Dihydroxybenzoyl)adenylate + Diphosphate  (cytosol)
   Genes: ERGG_RS20890

3. Protein arginine iminohydrolase (PARGIH)
   L-Arginyl-Protein + H2O + H+ ⇌ Ammonium + Protein L-citrulline  (cytosol)
   Genes: ERGG_RS21315

4. NADPH protein-disulfide oxidoreductase (PRODTHLOX)
   NADP+ + Protein dithiol ⇌ H+ + NADPH + Protein disulfide  (cytosol)
   Genes: ERGG_RS07330

5. triphosphoribosyl-dephospho-CoA synthase (TPRDPCOAS)
   ATP + Dephospho-CoA + H+ ⇌ Adenine + 2-(5-triphosphoribosyl)-3-dephospho-CoA  (cytosol)
   Genes: WP_001295473.1 or ERGG_RS11710

6. Peptide-methionine thioredoxin-disulfide S-oxidoreductase (TRDOXOX)
   H2O + Peptide-L-methionine + Oxidized thioredoxin ⇌ Peptide-L-methionine (R)-S-oxide + Reduced thioredoxin  (cytosol)
   Genes: ERGG_RS15280